Pentose phosphate pathway in Intestinibacter bartlettii (metagenomic species pangenome msp_0621)
Subsystem of Gut microbiome atlas model msp_0621, a genome-scale metabolic model of Intestinibacter bartlettii (metagenomic species pangenome msp_0621). It holds 14 reactions.
The model file names no subsystems; reactions are grouped by the subsystem or pathway that their identifiers have in BiGG, VMH, KEGG or MetaCyc, so a group may be only a fragment of its pathway.

1. ATP:D-ribose 5-phosphotransferase (rxn00772), EC 2.7.1.15
   ATP + D-Ribose -> ADP + ribose-5-phosphate  (cytosol)

2. ATP:D-ribose-5-phosphate pyrophosphotransferase (rxn00770), EC 2.7.6.1
   ATP + ribose-5-phosphate -> AMP + PRPP  (cytosol)

3. D-Ribose-5-phosphate ketol-isomerase (rxn00777), EC 5.3.1.6
   ribose-5-phosphate <-> D-Ribulose5-phosphate  (cytosol)

4. D-Ribulose-5-phosphate 3-epimerase (rxn01116), EC 5.1.3.1
   D-Ribulose5-phosphate <-> D-Xylulose5-phosphate  (cytosol)

5. D-Ribose 1,5-phosphomutase (rxn00778), EC 5.4.2.2, 5.4.2.7
   Ribose 1-phosphate <-> ribose-5-phosphate  (cytosol)

6. ATP:2-dehydro-3-deoxy-D-gluconate 6-phosphotransferase (rxn01123), EC 2.7.1.45
   ATP + 2-keto-3-deoxygluconate -> ADP + 2-Keto-3-deoxy-6-phosphogluconate  (cytosol)

7. 2-dehydro-3-deoxy-D-gluconate-6-phosphate (rxn03884), EC 4.1.2.14
   2-Keto-3-deoxy-6-phosphogluconate <-> Pyruvate + Glyceraldehyde3-phosphate  (cytosol)

8. 2-Deoxy-D-ribose-5-phosphate acetaldehyde-lyase (rxn00784), EC 4.1.2.4
   deoxyribose-5-phosphate <-> Acetaldehyde + Glyceraldehyde3-phosphate  (cytosol)

9. Sedoheptulose-7-phosphate:D-glyceraldehyde-3-phosphate (rxn01200), EC 2.2.1.1
   Glyceraldehyde3-phosphate + Sedoheptulose7-phosphate -> ribose-5-phosphate + D-Xylulose5-phosphate  (cytosol)

10. Sedoheptulose-7-phosphate:D-glyceraldehyde-3-phosphate (rxn01333), EC 2.2.1.2
   Glyceraldehyde3-phosphate + Sedoheptulose7-phosphate <-> D-fructose-6-phosphate + D-Erythrose4-phosphate  (cytosol)

11. D-gluconate:NADP+ oxidoreductase (rxn01277), EC 1.1.1.215
   NADPH + H+ + 2-Dehydro-D-gluconate -> NADP + GLCN  (cytosol)

12. 6-Phospho-D-glucono-1,5-lactone lactonohydrolase (rxn01476), EC 3.1.1.31
   H2O + 6-phospho-D-glucono-1-5-lactone -> H+ + 6-Phospho-D-gluconate  (cytosol)

13. 2-Deoxy-D-ribose 1-phosphate 1,5-phosphomutase (rxn01986), EC 5.4.2.7
   deoxyribose-1-phosphate <-> deoxyribose-5-phosphate  (cytosol)

14. Deoxyribokinase (rxn01987), EC 2.7.1.15
   ADP + deoxyribose-5-phosphate <-> ATP + Thyminose  (cytosol)